The Consensus Genome-Scale Metabolic Model of Yeast (hongzhonglu/digital_cell_course): Valine, leucine and isoleucine metabolism
Organism: Saccharomyces cerevisiae S288C
19 reactions and 10 genes.

- 2-oxobutanoate + H+ + pyruvate => (S)-2-acetyl-2-hydroxybutanoate + CO2 in the mitochondrion. 2-aceto-2-hydroxybutanoate synthase (EC 2.2.1.6), encoded by (ILV6 [YCL009C] and ILV2 [YMR108W]) or ILV2 [YMR108W]. PMID 8972574.
- (S)-2-acetyl-2-hydroxybutanoate + H+ + NADPH => (2R,3R)-2,3-dihydroxy-3-methylpentanoate + NADP(+) in the mitochondrion. ketol-acid reductoisomerase (2-aceto-2-hydroxybutanoate) (EC 1.1.1.86), encoded by ILV5 [YLR355C]. PMID 3027658.
- (2R,3R)-2,3-dihydroxy-3-methylpentanoate => (S)-3-methyl-2-oxopentanoate + H2O in the mitochondrion. dihydroxy-acid dehydratase (2,3-dihydroxy-3-methylpentanoate) (EC 4.2.1.9), encoded by ILV3 [YJR016C]. PMID 14576278.
- 2-oxoglutarate + L-isoleucine <=> (S)-3-methyl-2-oxopentanoate + L-glutamate in the mitochondrion. isoleucine transaminase (EC 2.6.1.42), encoded by BAT1 [YHR208W]. PMID 8798704.
- 2-oxoglutarate + L-leucine <=> 4-methyl-2-oxopentanoate + L-glutamate in the mitochondrion. leucine transaminase (EC 2.6.1.42), encoded by BAT1 [YHR208W]. PMID 8798704.
- 2-oxoglutarate + L-valine <=> 3-methyl-2-oxobutanoate + L-glutamate in the mitochondrion. valine transaminase, mitochondiral (EC 2.6.1.42), encoded by BAT1 [YHR208W]. PMID 9748245.
- 3-methyl-2-oxobutanoate + acetyl-CoA + H2O => 2-isopropylmalate + CoA + H+ in the mitochondrion. 2-isopropylmalate synthase (EC 2.3.3.13), encoded by LEU4 [YNL104C]. PMID 6090272.
- 3-methyl-2-oxobutanoate + acetyl-CoA + H2O => 2-isopropylmalate + CoA + H+ in the cytoplasm. 2-isopropylmalate synthase (EC 2.3.3.13), encoded by LEU4 [YNL104C] or LEU9 [YOR108W]. PMID 6090272.
- 2-isopropylmaleic acid + H2O <=> 2-isopropylmalate in the cytoplasm. 2-isopropylmalate hydratase (EC 4.2.1.33), encoded by LEU1 [YGL009C]. PMID 3071717.
- (2S)-2-isopropyl-3-oxosuccinate + H+ => 4-methyl-2-oxopentanoate + CO2 in the mitochondrion. 2-oxo-4-methyl-3-carboxypentanoate decarboxylation (EC 2.6.1.42), no gene assigned.
- (2R,3S)-3-isopropylmalate <=> 2-isopropylmaleic acid + H2O in the cytoplasm. 3-isopropylmalate dehydratase (EC 4.2.1.33), encoded by LEU1 [YGL009C]. PMID 3071717.
- (2R,3S)-3-isopropylmalate + NAD => (2S)-2-isopropyl-3-oxosuccinate + H+ + NADH in the cytoplasm. 3-isopropylmalate dehydrogenase (EC 1.1.1.85), encoded by LEU2 [YCL018W]. PMID 6297759.
- (2S)-2-isopropyl-3-oxosuccinate + H+ => 4-methyl-2-oxopentanoate + CO2 in the cytoplasm. 2-oxo-4-methyl-3-carboxypentanoate decarboxylation (EC 2.6.1.42), no gene assigned.
- 2-oxoglutarate + L-leucine <=> 4-methyl-2-oxopentanoate + L-glutamate in the cytoplasm. leucine transaminase (EC 2.6.1.42), encoded by BAT2 [YJR148W]. PMID 9748245.
- 2-oxoglutarate + L-isoleucine <=> (S)-3-methyl-2-oxopentanoate + L-glutamate in the cytoplasm. isoleucine transaminase (EC 2.6.1.42), encoded by BAT2 [YJR148W]. PMID 8798704.
- H+ + 2 pyruvate => 2-acetyllactic acid + CO2 in the mitochondrion. acetolactate synthase (EC 2.2.1.6), encoded by (ILV6 [YCL009C] and ILV2 [YMR108W]) or ILV2 [YMR108W]. PMID 8972574.
- 2-acetyllactic acid + H+ + NADPH => (R)-2,3-dihydroxy-3-methylbutanoate + NADP(+) in the mitochondrion. acetohydroxy acid isomeroreductase (EC 1.1.1.86), encoded by ILV5 [YLR355C]. PMID 8972574.
- (R)-2,3-dihydroxy-3-methylbutanoate => 3-methyl-2-oxobutanoate + H2O in the mitochondrion. dihydroxy-acid dehydratase (2,3-dihydroxy-3-methylbutanoate) (EC 4.2.1.9), encoded by ILV3 [YJR016C]. PMID 14576278.
- NAD + (2R,3S)-3-methylmalate => 2-oxobutanoate + CO2 + NADH in the cytoplasm. (2R,3S)-3-methylmalate:NAD+ oxidoreductase (EC 1.1.1.-, 1.1.1.85), no gene assigned. metabolites observed in metabolomics data (PR #156)